AGORA2 Treponema denticola ATCC 33520: Glycerophospholipid metabolism
Organism: Treponema denticola ATCC 33520
104 reactions and 10 genes.

reaction | equation | compartment | EC | gene rule | PMID
14-methyl-hexa-decanoyl-ACP[acyl-carrier-protein] transferase | 14-methyl-hexa-decanoyl-ACP + Coenzyme A ⇌ acyl carrier protein + fa12coa,Anteiso-C17:0 CoA Anteisoheptadecanoyl-CoA | cytosol | 2.3.1.180 | HMPREF9722_RS13170 | -
2-methylbutanoyl-CoA[acyl-carrier-protein] transferase | 2-methylbutanoyl-CoA(4-) + acyl carrier protein ⇌ 2-methylbutanoyl-ACP,2-methylbutyryl-ACP + Coenzyme A | cytosol | 2.3.1.180 | HMPREF9722_RS13170 | -
12-methyl-tetra-decanoyl-ACP[acyl-carrier-protein] transferase | 12-methyl-tetra-decanoyl-ACP + Coenzyme A ⇌ acyl carrier protein + fa4coa,Anteiso-C15:0 CoA Anteisopentadecanoyl-CoA | cytosol | 2.3.1.180 | HMPREF9722_RS13170 | -
2-methylpropionyl-CoA[acyl-carrier-protein] transferase | acyl carrier protein + isobutyryl-CoA(4-) ⇌ 2-methylpropionyl-ACP,isobutyryl-ACP + Coenzyme A | cytosol | 2.3.1.180 | HMPREF9722_RS13170 | -
14-methyl-pentadecanoyl-ACP[acyl-carrier-protein] transferase | 14-methyl-pentadecanoyl-ACP + Coenzyme A ⇌ acyl carrier protein + fa6coa,Iso-C16:0 CoA Isohexadecanoyl-CoA | cytosol | 2.3.1.180 | HMPREF9722_RS13170 | -
15-methyl-hexa-decanoyl-ACP[acyl-carrier-protein] transferase | 15-methyl-hexa-decanoyl-ACP + Coenzyme A ⇌ acyl carrier protein + fa11coa, Iso-C17:0 CoA Isoheptadecanoyl-CoA | cytosol | 2.3.1.180 | HMPREF9722_RS13170 | -
13-methyl-tetra-decanoyl-ACP[acyl-carrier-protein] transferase | 13-methyl-tetra-decanoyl-ACP + Coenzyme A ⇌ acyl carrier protein + fa3coa,Iso-C15:0 CoA Isopentadecanoyl-CoA | cytosol | 2.3.1.180 | HMPREF9722_RS13170 | -
12-methyl-tridecanoyl-ACP[acyl-carrier-protein] transferase | 12-methyl-tridecanoyl-ACP + Coenzyme A ⇌ acyl carrier protein + fa1coa,Iso-C14:0 CoA Isotetradecanoyl-CoA | cytosol | 2.3.1.180 | HMPREF9722_RS13170 | -
3-methylbutanoyl-CoA[acyl-carrier-protein] transferase | acyl carrier protein + Isovaleryl-CoA ⇌ 3-methylbutanoyl-ACP,isovaleryl-ACP + Coenzyme A | cytosol | 2.3.1.180 | HMPREF9722_RS13170 | -
hexadecanoyl-ACP[acyl-carrier-protein] transferase | Coenzyme A + Palmitoyl-ACP (n-C16:0ACP) ⇌ acyl carrier protein + Palmitoyl-CoA (n-C16:0CoA) | cytosol | 2.3.1.180 | HMPREF9722_RS13170 | -
stearyl-ACP[acyl-carrier-protein] transferase | Coenzyme A + Octadecanoyl-ACP (n-C18:0ACP) ⇌ acyl carrier protein + Stearoyl-CoA (n-C18:0CoA) | cytosol | 2.3.1.180 | HMPREF9722_RS13170 | -
tetradecanoyl-ACP[acyl-carrier-protein] transferase | Coenzyme A + Myristoyl-ACP (n-C14:0ACP) ⇌ acyl carrier protein + Tetradecanoyl-CoA (n-C14:0CoA) | cytosol | 2.3.1.180 | HMPREF9722_RS13170 | -
isoheptadecanoyl-1-acylglycerol-3-phosphate O-acyltransferase | 1-isoheptadecanoyl-sn-glycerol 3-phosphate (15-methyl-hexadecanoyl, iso-C17) + fa11coa, Iso-C17:0 CoA Isoheptadecanoyl-CoA → Coenzyme A + 1,2-diisoheptadecanoyl-sn-glycerol 3-phosphate (15-methyl-hexadecanoyl, iso-C17) | cytosol | 2.3.1.51 | - | -
isoheptadecanoyl-phosphatidate cytidylyltransferase | CTP + proton + 1,2-diisoheptadecanoyl-sn-glycerol 3-phosphate (15-methyl-hexadecanoyl, iso-C17) → CDP-1,2-diisoheptadecanoylglycerol (15-methyl-hexadecanoyl, iso-C17) + Diphosphate | cytosol | 2.7.7.41 | HMPREF9722_RS05000 | -
isoheptadecanoyl-CDPdiacylglycerolsn-glycerol-3-phosphate 3-phosphatidyltransferase | CDP-1,2-diisoheptadecanoylglycerol (15-methyl-hexadecanoyl, iso-C17) + Glycerol 3-phosphate → CMP + proton + Phosphatidylglycerophosphate (15-methyl-hexadecanoyl, iso-C17) | cytosol | 2.7.8.5 | HMPREF9722_RS03445 or HMPREF9722_RS03955 | -
isoheptadecanoyl-Phosphatidylglycerophosphate phosphohydrolase | Water + Phosphatidylglycerophosphate (15-methyl-hexadecanoyl, iso-C17) → Phosphatidylglycerol (15-methyl-hexadecanoyl, iso-C17) + hydrogenphosphate | cytosol | 3.1.3.27 | - | -
isoheptadecanoyl-cardiolipin synthase | 2 Phosphatidylglycerol (15-methyl-hexadecanoyl, iso-C17) ⇌ cardiolipin (15-methyl-hexadecanoyl, iso-C17) + Glycerol | cytosol | 2.7.8.- | - | -
stearoyl-cardiolipin synthase | 2 Phosphatidylglycerol (dioctadecanoyl, n-C18:0) ⇌ cardiolipin (tetraoctadecanoyl, n-C18:0) + Glycerol | cytosol | 2.7.8.- | - | -
anteisoheptadecanoyl-cardiolipin synthase | 2 Phosphatidylglycerol (14-methyl-hexadecanoyl, anteiso-C17) ⇌ cardiolipin (14-methyl-hexadecanoyl, anteiso-C17) + Glycerol | cytosol | 2.7.8.- | - | -
Glycerol Kinase | ATP + Glycerol → ADP + Glycerol 3-phosphate + proton | cytosol | 2.7.1.30 | HMPREF9722_RS06895 | -
glycerol-3-phosphate acyltransferase (C18:0) | Glycerol 3-phosphate + Octadecanoyl-ACP (n-C18:0ACP) → 1-octadecanoyl-sn-glycerol 3-phosphate + acyl carrier protein | cytosol | 2.3.1.15 | - | -
1-octadecanoyl-sn-glycerol 3-phosphate O-acyltransferase (n-C18:0) | 1-octadecanoyl-sn-glycerol 3-phosphate + Octadecanoyl-ACP (n-C18:0ACP) → acyl carrier protein + 1,2-dioctadecanoyl-sn-glycerol 3-phosphate | cytosol | 2.3.1.51 | - | -
CDP-diacylglycerol synthetase (n-C18:0) | CTP + proton + 1,2-dioctadecanoyl-sn-glycerol 3-phosphate → CDP-1,2-dioctadecanoylglycerol + Diphosphate | cytosol | 2.7.7.41 | HMPREF9722_RS05000 | -
Phosphatidylglycerol synthase (n-C18:0) | CDP-1,2-dioctadecanoylglycerol + Glycerol 3-phosphate → CMP + proton + Phosphatidylglycerophosphate (dioctadecanoyl, n-C18:0) | cytosol | 2.7.8.5 | HMPREF9722_RS03955 or HMPREF9722_RS03445 | -
phosphatidylglycerol phosphate phosphatase (n-C18:0) | Water + Phosphatidylglycerophosphate (dioctadecanoyl, n-C18:0) → Phosphatidylglycerol (dioctadecanoyl, n-C18:0) + hydrogenphosphate | cytosol | 3.1.3.27 | - | -
Phosphatidylserine syntase (n-C18:0) | CDP-1,2-dioctadecanoylglycerol + L-serine → CMP + proton + phosphatidylserine (dioctadecanoyl, n-C18:0) | cytosol | 2.7.8.8 | - | -
Phosphatidylserine decarboxylase (n-C18:0) | proton + phosphatidylserine (dioctadecanoyl, n-C18:0) → Carbon dioxide + phosphatidylethanolamine (dioctadecanoyl, n-C18:0) | cytosol | 4.1.1.65 | - | -
Lysophospholipase L1 (2-acylglycerophosphotidate, n-C18:0) | 1-octadecanoyl-sn-glycerol 3-phosphate + Water → Glycerol 3-phosphate + proton + octadecanoate (n-C18:0) | cytosol | 3.1.1.5 | HMPREF9722_RS05855 or HMPREF9722_RS01075 | -
anteisoheptadecanoyl-glycerol-3-phosphate O-acyltransferase | fa12coa,Anteiso-C17:0 CoA Anteisoheptadecanoyl-CoA + Glycerol 3-phosphate → 1-anteisoheptadecanoyl-sn-glycerol 3-phosphate (14-methyl-hexadecanoyl, anteiso-C17) + Coenzyme A | cytosol | 2.3.1.15 | - | -
anteisoheptadecanoyl-1-acylglycerol-3-phosphate O-acyltransferase | 1-anteisoheptadecanoyl-sn-glycerol 3-phosphate (14-methyl-hexadecanoyl, anteiso-C17) + fa12coa,Anteiso-C17:0 CoA Anteisoheptadecanoyl-CoA → Coenzyme A + 1,2-dianteisoheptadecanoyl-sn-glycerol 3-phosphate (14-methyl-hexadecanoyl, anteiso-C17) | cytosol | 2.3.1.51 | - | -
anteisoheptadecanoyl-phosphatidate cytidylyltransferase | CTP + proton + 1,2-dianteisoheptadecanoyl-sn-glycerol 3-phosphate (14-methyl-hexadecanoyl, anteiso-C17) → CDP-1,2-dianteisoheptadecanoylglycerol (14-methyl-hexadecanoyl, anteiso-C17) + Diphosphate | cytosol | 2.7.7.41 | HMPREF9722_RS05000 | -
anteisoheptadecanoyl-CDPdiacylglycerolsn-glycerol-3-phosphate 3-phosphatidyltransferase | CDP-1,2-dianteisoheptadecanoylglycerol (14-methyl-hexadecanoyl, anteiso-C17) + Glycerol 3-phosphate → CMP + proton + Phosphatidylglycerophosphate (14-methyl-hexadecanoyl, anteiso-C17) | cytosol | 2.7.8.5 | HMPREF9722_RS03445 or HMPREF9722_RS03955 | -
anteisoheptadecanoyl-Phosphatidylglycerophosphate phosphohydrolase | Water + Phosphatidylglycerophosphate (14-methyl-hexadecanoyl, anteiso-C17) → Phosphatidylglycerol (14-methyl-hexadecanoyl, anteiso-C17) + hydrogenphosphate | cytosol | 3.1.3.27 | - | -
anteisoheptadecanoyl-CDPdiacylglycerol-serine O-phosphatidyltransferase | CDP-1,2-dianteisoheptadecanoylglycerol (14-methyl-hexadecanoyl, anteiso-C17) + L-serine → CMP + proton + Phosphatidylserine (14-methyl-hexadecanoyl, anteiso-C17) | cytosol | 2.7.8.8 | - | -
anteisoheptadecanoyl-phosphatidylserine decarboxylase | proton + Phosphatidylserine (14-methyl-hexadecanoyl, anteiso-C17) → Carbon dioxide + Phosphatidylethanolamine (14-methyl-hexadecanoyl, anteiso-C17) | cytosol | 4.1.1.65 | - | -
isoheptadecanoyl-glycerol-3-phosphate O-acyltransferase | Glycerol 3-phosphate + fa11coa, Iso-C17:0 CoA Isoheptadecanoyl-CoA → 1-isoheptadecanoyl-sn-glycerol 3-phosphate (15-methyl-hexadecanoyl, iso-C17) + Coenzyme A | cytosol | 2.3.1.15 | - | -
Glycerol-3-Phosphate Dehydrogenase (NAD) | Glycerol 3-phosphate + Nicotinamide adenine dinucleotide ⇌ Dihydroxyacetone phosphate + proton + Nicotinamide adenine dinucleotide - reduced | cytosol | 1.1.1.94 | HMPREF9722_RS06065 | -
glycerol-3-phosphate dehydrogenase (NADP) | Glycerol 3-phosphate + Nicotinamide adenine dinucleotide phosphate → Dihydroxyacetone phosphate + proton + Nicotinamide adenine dinucleotide phosphate - reduced | cytosol | 1.1.1.94 | HMPREF9722_RS06065 | -
Phosphatidylglycerol synthase (n-C12:0) | CDP-1,2-didodecanoylglycerol + Glycerol 3-phosphate → CMP + proton + Phosphatidylglycerophosphate (didodecanoyl, n-C12:0) | cytosol | 2.7.8.5 | HMPREF9722_RS03445 or HMPREF9722_RS03955 | -
Phosphatidylglycerol synthase (n-C14:0) | CDP-1,2-ditetradecanoylglycerol + Glycerol 3-phosphate → CMP + proton + Phosphatidylglycerophosphate (ditetradecanoyl, n-C14:0) | cytosol | 2.7.8.5 | HMPREF9722_RS03445 or HMPREF9722_RS03955 | -
Phosphatidylglycerol synthase (n-C14:1) | CDP-1,2-ditetradec-7-enoylglycerol + Glycerol 3-phosphate → CMP + proton + Phosphatidylglycerophosphate (ditetradec-7-enoyl, n-C14:1) | cytosol | 2.7.8.5 | HMPREF9722_RS03445 or HMPREF9722_RS03955 | -
Phosphatidylglycerol synthase (n-C16:0) | CDP-1,2-dihexadecanoylglycerol + Glycerol 3-phosphate → CMP + proton + Phosphatidylglycerophosphate (dihexadecanoyl, n-C16:0) | cytosol | 2.7.8.5 | HMPREF9722_RS03955 or HMPREF9722_RS03445 | -
Phosphatidylglycerol synthase (n-C16:1) | CDP-1,2-dihexadec-9-enoylglycerol + Glycerol 3-phosphate → CMP + proton + Phosphatidylglycerophosphate (dihexadec-9-enoyl, n-C16:1) | cytosol | 2.7.8.5 | HMPREF9722_RS03955 or HMPREF9722_RS03445 | -
Phosphatidylglycerol synthase (n-C18:1) | CDP-1,2-dioctadec-11-enoylglycerol + Glycerol 3-phosphate → CMP + proton + Phosphatidylglycerophosphate (dioctadec-11-enoyl, n-C18:1) | cytosol | 2.7.8.5 | HMPREF9722_RS03955 or HMPREF9722_RS03445 | -
anteisopentadecanoyl-CDPdiacylglycerolsn-glycerol-3-phosphate 3-phosphatidyltransferase | CDP-1,2-dianteisopentadecanoylglycerol (12-methyl-tetradecanoyl, anteiso-C15) + Glycerol 3-phosphate → CMP + proton + Phosphatidylglycerophosphate (12-methyl-tetradecanoyl, anteiso-C15) | cytosol | 2.7.8.5 | HMPREF9722_RS03955 or HMPREF9722_RS03445 | -
isotetradecanoyl-CDPdiacylglycerolsn-glycerol-3-phosphate 3-phosphatidyltransferase | CDP-1,2-diisotetradecanoylglycerol (12-methyl-tridecanoyl, iso-C14) + Glycerol 3-phosphate → CMP + proton + Phosphatidylglycerophosphate (12-methyltridecanoyl, iso-C14) | cytosol | 2.7.8.5 | HMPREF9722_RS03445 or HMPREF9722_RS03955 | -
isopentadecanoyl-CDPdiacylglycerolsn-glycerol-3-phosphate 3-phosphatidyltransferase | CDP-1,2-diisopentadecanoylglycerol (13-methyl-tetradecanoyl, iso-C15) + Glycerol 3-phosphate → CMP + proton + Phosphatidylglycerophosphate (13-methyltetradecanoyl, iso-C15) | cytosol | 2.7.8.5 | HMPREF9722_RS03445 or HMPREF9722_RS03955 | -
isohexadecanoyl-CDPdiacylglycerolsn-glycerol-3-phosphate 3-phosphatidyltransferase | CDP-1,2-diisohexadecanoylglycerol (14-methyl-pentadecanoyl, iso-C16) + Glycerol 3-phosphate → CMP + proton + Phosphatidylglycerophosphate (14-methylpentadecanoyl, iso-C16) | cytosol | 2.7.8.5 | HMPREF9722_RS03955 or HMPREF9722_RS03445 | -
isoheptadecanoyl-CDPdiacylglycerol-serine O-phosphatidyltransferase | CDP-1,2-diisoheptadecanoylglycerol (15-methyl-hexadecanoyl, iso-C17) + L-serine → CMP + proton + Phosphatidylserine (15-methyl-hexadecanoyl, iso-C17) | cytosol | 2.7.8.8 | - | -
isoheptadecanoyl-phosphatidylserine decarboxylase | proton + Phosphatidylserine (15-methyl-hexadecanoyl, iso-C17) → Carbon dioxide + Phosphatidylethanolamine (15-methyl-hexadecanoyl, iso-C17) | cytosol | 4.1.1.65 | - | -
CDP-diacylglycerol synthetase (n-C12:0) | CTP + proton + 1,2-didodecanoyl-sn-glycerol 3-phosphate → CDP-1,2-didodecanoylglycerol + Diphosphate | cytosol | 2.7.7.41 | HMPREF9722_RS05000 | -
CDP-diacylglycerol synthetase (n-C14:0) | CTP + proton + 1,2-ditetradecanoyl-sn-glycerol 3-phosphate → CDP-1,2-ditetradecanoylglycerol + Diphosphate | cytosol | 2.7.7.41 | HMPREF9722_RS05000 | -
CDP-diacylglycerol synthetase (n-C14:1) | CTP + proton + 1,2-ditetradec-7-enoyl-sn-glycerol 3-phosphate → CDP-1,2-ditetradec-7-enoylglycerol + Diphosphate | cytosol | 2.7.7.41 | HMPREF9722_RS05000 | -
CDP-diacylglycerol synthetase (n-C16:0) | CTP + proton + 1,2-dihexadecanoyl-sn-glycerol 3-phosphate → CDP-1,2-dihexadecanoylglycerol + Diphosphate | cytosol | 2.7.7.41 | HMPREF9722_RS05000 | -
CDP-diacylglycerol synthetase (n-C16:1) | CTP + proton + 1,2-dihexadec-9-enoyl-sn-glycerol 3-phosphate → CDP-1,2-dihexadec-9-enoylglycerol + Diphosphate | cytosol | 2.7.7.41 | HMPREF9722_RS05000 | -
CDP-diacylglycerol synthetase (n-C18:1) | CTP + proton + 1,2-dioctadec-11-enoyl-sn-glycerol 3-phosphate → CDP-1,2-dioctadec-11-enoylglycerol + Diphosphate | cytosol | 2.7.7.41 | HMPREF9722_RS05000 | -
anteisopentadecanoyl-phosphatidate cytidylyltransferase | CTP + proton + 1,2-dianteisopentadecanoyl-sn-glycerol 3-phosphate (12-methyl-tetradecanoyl, anteiso-C15) → CDP-1,2-dianteisopentadecanoylglycerol (12-methyl-tetradecanoyl, anteiso-C15) + Diphosphate | cytosol | 2.7.7.41 | HMPREF9722_RS05000 | -
isotetradecanoyl-phosphatidate cytidylyltransferase | CTP + proton + 1,2-diisotetradecanoyl-sn-glycerol 3-phosphate (12-methyl-tridecanoyl, iso-C14) → CDP-1,2-diisotetradecanoylglycerol (12-methyl-tridecanoyl, iso-C14) + Diphosphate | cytosol | 2.7.7.41 | HMPREF9722_RS05000 | -
isopentadecanoyl-phosphatidate cytidylyltransferase | CTP + proton + 1,2-diisopentadecanoyl-sn-glycerol 3-phosphate (13-methyl-tetradecanoyl, iso-C15) → CDP-1,2-diisopentadecanoylglycerol (13-methyl-tetradecanoyl, iso-C15) + Diphosphate | cytosol | 2.7.7.41 | HMPREF9722_RS05000 | -
isohexadecanoyl-phosphatidate cytidylyltransferase | CTP + proton + 1,2-diisohexadecanoyl-sn-glycerol 3-phosphate (14-methyl-pentadecanoyl, iso-C16) → CDP-1,2-diisohexadecanoylglycerol (14-methyl-pentadecanoyl, iso-C16) + Diphosphate | cytosol | 2.7.7.41 | HMPREF9722_RS05000 | -
Glycerophosphodiester Phosphodiesterase (Glycerophosphocholine) | sn-Glycero-3-phosphocholine + Water → Choline + Glycerol 3-phosphate + proton | cytosol | 3.1.4.2, 3.1.4.46 | HMPREF9722_RS11285 or HMPREF9722_RS12040 | -
Lysophospholipase L1 (2-acylglycerophosphotidate, n-C12:0) | 1-acyl-sn-glycerol 3-phosphate(2-) + Water → laurate + Glycerol 3-phosphate + proton | cytosol | 3.1.1.5 | HMPREF9722_RS05855 or HMPREF9722_RS01075 | -
Lysophospholipase L1 (2-acylglycerophosphotidate, n-C14:0) | 1-tetradecanoyl-sn-glycerol 3-phosphate + Water → Glycerol 3-phosphate + proton + tetradecanoate (n-C14:0) | cytosol | 3.1.1.5 | HMPREF9722_RS01075 or HMPREF9722_RS05855 | -
Lysophospholipase L1 (2-acylglycerophosphotidate, n-C14:1) | 1-tetradec-7-enoyl-sn-glycerol 3-phosphate + Water → Glycerol 3-phosphate + proton + tetradecenoate (n-C14:1) | cytosol | 3.1.1.5 | HMPREF9722_RS05855 or HMPREF9722_RS01075 | -
Lysophospholipase L1 (2-acylglycerophosphotidate, n-C16:0) | 1-hexadecanoyl-sn-glycerol 3-phosphate + Water → Glycerol 3-phosphate + proton + Hexadecanoate (n-C16:0) | cytosol | 3.1.1.5 | HMPREF9722_RS01075 or HMPREF9722_RS05855 | -
Lysophospholipase L1 (2-acylglycerophosphotidate, n-C16:1) | 1-hexadec-9-enoyl-sn-glycerol 3-phosphate + Water → Glycerol 3-phosphate + proton + Hexadecenoate (n-C16:1) | cytosol | 3.1.1.5 | HMPREF9722_RS01075 or HMPREF9722_RS05855 | -
Lysophospholipase L1 (2-acylglycerophosphotidate, n-C18:1) | 1-octadec-11-enoyl-sn-glycerol 3-phosphate + Water → Glycerol 3-phosphate + proton + octadecenoate (n-C18:1) | cytosol | 3.1.1.5 | HMPREF9722_RS01075 or HMPREF9722_RS05855 | -
Lysophospholipase L1 (2-acylglycerophosphoethanolamine, n-C12:0) | 1-Acyl-sn-glycero-3-phosphoethanolamine (n-C12:0) + Water → laurate + sn-Glycero-3-phosphoethanolamine + proton | cytosol | 3.1.1.5 | HMPREF9722_RS01075 or HMPREF9722_RS05855 | -
Glycerophosphodiester phosphodiesterase (Glycerophosphoethanolamine) | sn-Glycero-3-phosphoethanolamine + Water → Ethanolamine + Glycerol 3-phosphate + proton | cytosol | 3.1.4.46 | HMPREF9722_RS12040 or HMPREF9722_RS11285 | -
Lysophospholipase L1 (2-acylglycerophosphoethanolamine, n-C14:0) | 1-Acyl-sn-glycero-3-phosphoethanolamine (n-C14:0) + Water → sn-Glycero-3-phosphoethanolamine + proton + tetradecanoate (n-C14:0) | cytosol | 3.1.1.5 | HMPREF9722_RS01075 or HMPREF9722_RS05855 | -
Lysophospholipase L1 (2-acylglycerophosphoethanolamine, n-C14:1) | 1-Acyl-sn-glycero-3-phosphoethanolamine (n-C14:1) + Water → sn-Glycero-3-phosphoethanolamine + proton + tetradecenoate (n-C14:1) | cytosol | 3.1.1.5 | HMPREF9722_RS01075 or HMPREF9722_RS05855 | -
Lysophospholipase L1 (2-acylglycerophosphoethanolamine, n-C16:0) | 1-Acyl-sn-glycero-3-phosphoethanolamine (n-C16:0) + Water → sn-Glycero-3-phosphoethanolamine + proton + Hexadecanoate (n-C16:0) | cytosol | 3.1.1.5 | HMPREF9722_RS05855 or HMPREF9722_RS01075 | -
Lysophospholipase L1 (2-acylglycerophosphoethanolamine, n-C16:1) | 1-Acyl-sn-glycero-3-phosphoethanolamine (n-C16:1) + Water → sn-Glycero-3-phosphoethanolamine + proton + Hexadecenoate (n-C16:1) | cytosol | 3.1.1.5 | HMPREF9722_RS05855 or HMPREF9722_RS01075 | -
Lysophospholipase L1 (2-acylglycerophosphoethanolamine, n-C18:0) | 1-Acyl-sn-glycero-3-phosphoethanolamine (n-C18:0) + Water → sn-Glycero-3-phosphoethanolamine + proton + octadecanoate (n-C18:0) | cytosol | 3.1.1.5 | HMPREF9722_RS05855 or HMPREF9722_RS01075 | -
Lysophospholipase L1 (2-acylglycerophosphoethanolamine, n-C18:1) | 1-Acyl-sn-glycero-3-phosphoethanolamine (n-C18:1) + Water → sn-Glycero-3-phosphoethanolamine + proton + octadecenoate (n-C18:1) | cytosol | 3.1.1.5 | HMPREF9722_RS05855 or HMPREF9722_RS01075 | -
Lysophospholipase L1 (2-acylglycerophosphoglycerol, n-C12:0) | 1-Acyl-sn-glycero-3-phosphoglycerol (n-C12:0) + Water → laurate + Glycerophosphoglycerol + proton | cytosol | 3.1.1.5 | HMPREF9722_RS05855 or HMPREF9722_RS01075 | -
Glycerophosphodiester phosphodiesterase (Glycerophosphoglycerol) | Glycerophosphoglycerol + Water → Glycerol 3-phosphate + Glycerol + proton | cytosol | 3.1.4.46 | HMPREF9722_RS12040 or HMPREF9722_RS11285 | -
Lysophospholipase L1 (2-acylglycerophosphoglycerol, n-C14:0) | 1-Acyl-sn-glycero-3-phosphoglycerol (n-C14:0) + Water → Glycerophosphoglycerol + proton + tetradecanoate (n-C14:0) | cytosol | 3.1.1.5 | HMPREF9722_RS05855 or HMPREF9722_RS01075 | -
Lysophospholipase L1 (2-acylglycerophosphoglycerol, n-C14:1) | 1-Acyl-sn-glycero-3-phosphoglycerol (n-C14:1) + Water → Glycerophosphoglycerol + proton + tetradecenoate (n-C14:1) | cytosol | 3.1.1.5 | HMPREF9722_RS05855 or HMPREF9722_RS01075 | -
Lysophospholipase L1 (2-acylglycerophosphoglycerol, n-C16:0) | 1-Acyl-sn-glycero-3-phosphoglycerol (n-C16:0) + Water → Glycerophosphoglycerol + proton + Hexadecanoate (n-C16:0) | cytosol | 3.1.1.5 | HMPREF9722_RS05855 or HMPREF9722_RS01075 | -
Lysophospholipase L1 (2-acylglycerophosphoglycerol, n-C16:1) | 1-Acyl-sn-glycero-3-phosphoglycerol (n-C16:1) + Water → Glycerophosphoglycerol + proton + Hexadecenoate (n-C16:1) | cytosol | 3.1.1.5 | HMPREF9722_RS05855 or HMPREF9722_RS01075 | -
Lysophospholipase L1 (2-acylglycerophosphoglycerol, n-C18:0) | 1-Acyl-sn-glycero-3-phosphoglycerol (n-C18:0) + Water → Glycerophosphoglycerol + proton + octadecanoate (n-C18:0) | cytosol | 3.1.1.5 | HMPREF9722_RS01075 or HMPREF9722_RS05855 | -
Lysophospholipase L1 (2-acylglycerophosphoglycerol, n-C18:1) | 1-Acyl-sn-glycero-3-phosphoglycerol (n-C18:1) + Water → Glycerophosphoglycerol + proton + octadecenoate (n-C18:1) | cytosol | 3.1.1.5 | HMPREF9722_RS05855 or HMPREF9722_RS01075 | -
Lysophospholipase L2 (2-acylglycerophosphotidate, n-C12:0) | 2-dodecanoyl-sn-glycerol 3-phosphate + Water → laurate + Glycerol 3-phosphate + 2 proton | cytosol | 3.1.1.5 | HMPREF9722_RS01075 or HMPREF9722_RS05855 | -
Lysophospholipase L2 (2-acylglycerophosphotidate, n-C14:0) | 2-tetradecanoyl-sn-glycerol 3-phosphate + Water → Glycerol 3-phosphate + 2 proton + tetradecanoate (n-C14:0) | cytosol | 3.1.1.5 | HMPREF9722_RS01075 or HMPREF9722_RS05855 | -
Lysophospholipase L2 (2-acylglycerophosphotidate, n-C14:1) | 2-tetradec-7-enoyl-sn-glycerol 3-phosphate + Water → Glycerol 3-phosphate + 2 proton + tetradecenoate (n-C14:1) | cytosol | 3.1.1.5 | HMPREF9722_RS05855 or HMPREF9722_RS01075 | -
Lysophospholipase L2 (2-acylglycerophosphotidate, n-C16:0) | 2-hexadecanoyl-sn-glycerol 3-phosphate + Water → Glycerol 3-phosphate + 2 proton + Hexadecanoate (n-C16:0) | cytosol | 3.1.1.5 | HMPREF9722_RS05855 or HMPREF9722_RS01075 | -
Lysophospholipase L2 (2-acylglycerophosphotidate, n-C16:1) | 2-hexadec-9-enoyl-sn-glycerol 3-phosphate + Water → Glycerol 3-phosphate + 2 proton + Hexadecenoate (n-C16:1) | cytosol | 3.1.1.5 | HMPREF9722_RS05855 or HMPREF9722_RS01075 | -
Lysophospholipase L2 (2-acylglycerophosphotidate, n-C18:0) | 2-octadecanoyl-sn-glycerol 3-phosphate + Water → Glycerol 3-phosphate + 2 proton + octadecanoate (n-C18:0) | cytosol | 3.1.1.5 | HMPREF9722_RS01075 or HMPREF9722_RS05855 | -
Lysophospholipase L2 (2-acylglycerophosphotidate, n-C18:1) | 2-octadec-11-enoyl-sn-glycerol 3-phosphate + Water → Glycerol 3-phosphate + 2 proton + octadecenoate (n-C18:1) | cytosol | 3.1.1.5 | HMPREF9722_RS05855 or HMPREF9722_RS01075 | -
Lysophospholipase L2 (2-acylglycerophosphoethanolamine, n-C12:0) | 2-Acyl-sn-glycero-3-phosphoethanolamine (n-C12:0) + Water → laurate + sn-Glycero-3-phosphoethanolamine + proton | cytosol | 3.1.1.5 | HMPREF9722_RS05855 or HMPREF9722_RS01075 | -
Lysophospholipase L2 (2-acylglycerophosphoethanolamine, n-C14:0) | 2-Acyl-sn-glycero-3-phosphoethanolamine (n-C14:0) + Water → sn-Glycero-3-phosphoethanolamine + proton + tetradecanoate (n-C14:0) | cytosol | 3.1.1.5 | HMPREF9722_RS05855 or HMPREF9722_RS01075 | -
Lysophospholipase L2 (2-acylglycerophosphoethanolamine, n-C14:1) | 2-Acyl-sn-glycero-3-phosphoethanolamine (n-C14:1) + Water → sn-Glycero-3-phosphoethanolamine + proton + tetradecenoate (n-C14:1) | cytosol | 3.1.1.5 | HMPREF9722_RS05855 or HMPREF9722_RS01075 | -
Lysophospholipase L2 (2-acylglycerophosphoethanolamine, n-C16:0) | 2-Acyl-sn-glycero-3-phosphoethanolamine (n-C16:0) + Water → sn-Glycero-3-phosphoethanolamine + proton + Hexadecanoate (n-C16:0) | cytosol | 3.1.1.5 | HMPREF9722_RS05855 or HMPREF9722_RS01075 | -
Lysophospholipase L2 (2-acylglycerophosphoethanolamine, n-C16:1) | 2-Acyl-sn-glycero-3-phosphoethanolamine (n-C16:1) + Water → sn-Glycero-3-phosphoethanolamine + proton + Hexadecenoate (n-C16:1) | cytosol | 3.1.1.5 | HMPREF9722_RS01075 or HMPREF9722_RS05855 | -
Lysophospholipase L2 (2-acylglycerophosphoethanolamine, n-C18:0) | 2-Acyl-sn-glycero-3-phosphoethanolamine (n-C18:0) + Water → sn-Glycero-3-phosphoethanolamine + proton + octadecanoate (n-C18:0) | cytosol | 3.1.1.5 | HMPREF9722_RS01075 or HMPREF9722_RS05855 | -
Lysophospholipase L2 (2-acylglycerophosphoethanolamine, n-C18:1) | 2-Acyl-sn-glycero-3-phosphoethanolamine (n-C18:1) + Water → sn-Glycero-3-phosphoethanolamine + proton + octadecenoate (n-C18:1) | cytosol | 3.1.1.5 | HMPREF9722_RS01075 or HMPREF9722_RS05855 | -
Lysophospholipase L2 (2-acylglycerophosphoglycerol, n-C12:0) | 2-Acyl-sn-glycero-3-phosphoglycerol (n-C12:0) + Water → laurate + Glycerophosphoglycerol + proton | cytosol | 3.1.1.5 | HMPREF9722_RS01075 or HMPREF9722_RS05855 | -
Lysophospholipase L2 (2-acylglycerophosphoglycerol, n-C14:0) | 2-Acyl-sn-glycero-3-phosphoglycerol (n-C14:0) + Water → Glycerophosphoglycerol + proton + tetradecanoate (n-C14:0) | cytosol | 3.1.1.5 | HMPREF9722_RS05855 or HMPREF9722_RS01075 | -
Lysophospholipase L2 (2-acylglycerophosphoglycerol, n-C14:1) | 2-Acyl-sn-glycero-3-phosphoglycerol (n-C14:1) + Water → Glycerophosphoglycerol + proton + tetradecenoate (n-C14:1) | cytosol | 3.1.1.5 | HMPREF9722_RS05855 or HMPREF9722_RS01075 | -
Lysophospholipase L2 (2-acylglycerophosphoglycerol, n-C16:0) | 2-Acyl-sn-glycero-3-phosphoglycerol (n-C16:0) + Water → Glycerophosphoglycerol + proton + Hexadecanoate (n-C16:0) | cytosol | 3.1.1.5 | HMPREF9722_RS05855 or HMPREF9722_RS01075 | -
Lysophospholipase L2 (2-acylglycerophosphoglycerol, n-C16:1) | 2-Acyl-sn-glycero-3-phosphoglycerol (n-C16:1) + Water → Glycerophosphoglycerol + proton + Hexadecenoate (n-C16:1) | cytosol | 3.1.1.5 | HMPREF9722_RS05855 or HMPREF9722_RS01075 | -
Lysophospholipase L2 (2-acylglycerophosphoglycerol, n-C18:0) | 2-Acyl-sn-glycero-3-phosphoglycerol (n-C18:0) + Water → Glycerophosphoglycerol + proton + octadecanoate (n-C18:0) | cytosol | 3.1.1.5 | HMPREF9722_RS01075 or HMPREF9722_RS05855 | -
Lysophospholipase L2 (2-acylglycerophosphoglycerol, n-C18:1) | 2-Acyl-sn-glycero-3-phosphoglycerol (n-C18:1) + Water → Glycerophosphoglycerol + proton + octadecenoate (n-C18:1) | cytosol | 3.1.1.5 | HMPREF9722_RS05855 or HMPREF9722_RS01075 | -

Genes: HMPREF9722_RS13170, HMPREF9722_RS05000, HMPREF9722_RS06065, HMPREF9722_RS06895, HMPREF9722_RS11285, HMPREF9722_RS12040, HMPREF9722_RS05855, HMPREF9722_RS01075, HMPREF9722_RS03445, HMPREF9722_RS03955